Transport, extracellular in an organism that the file does not name
Subsystem of OptFlux repository model iLB1027_lipid, a genome-scale metabolic model of an organism that the file does not name. It holds 57 reactions and 29 genes.
The model file names no subsystems; reactions are grouped by the subsystem or pathway that their identifiers have in BiGG, VMH, KEGG or MetaCyc, so a group may be only a fragment of its pathway.

1. NADP Transport from cytosol to peroxisome (NADPt_x)
   NADP+ [cytoplasm] => NADP+ [peroxisome]

2. S-adenosyl methionine transport from the cytosol to the mitochondria (AMETt_m)
   S-Adenosyl-L-methionine [cytoplasm] => S-Adenosyl-L-methionine [mitochondrion]
   Genes: G_311074

3. Ethanol transport (ETOHt_c)
   Ethanol [extracellular space] <=> Ethanol [cytoplasm]

4. Glycolate transport (GLYCLTt_c)
   Glycolate [chloroplast] => Glycolate [cytoplasm]

5. Glycolate transport, peroxisomal (GLYCLTt_x)
   Glycolate [cytoplasm] => Glycolate [peroxisome]
   Genes: G_306974

6. Glycolate permease (GLYCLTt_e)
   Glycolate [cytoplasm] => Glycolate [extracellular space]

7. Glycolate transport, mitochondrial (GLYCLTt_m)
   Glycolate [cytoplasm] => Glycolate [mitochondrion]

8. Homgentisate transport between plastid and cytosol (HGENTISt_h)
   Homogentisate [cytoplasm] <=> Homogentisate [chloroplast]

9. Glyoxylate transport from cytosol to the peroxisome (GLXt_x)
   Glyoxylate [cytoplasm] => Glyoxylate [peroxisome]
   Genes: G_306974

10. AMP transport, peroxisome (AMPt_x)
   AMP [cytoplasm] <=> AMP [peroxisome]
   Genes: G_306974

11. Thiocyanate transport, mitochondria (TCYNTt_m)
   Thiocyanate [mitochondrion] <=> Thiocyanate [cytoplasm]

12. Thiocyanate transport (TCYNTt_c)
   Thiocyanate [extracellular space] <=> Thiocyanate [cytoplasm]

13. Acetaldehyde transport from the cytosol to the mitochondria (ACALDt_m)
   Acetaldehyde [cytoplasm] <=> Acetaldehyde [mitochondrion]

14. AMP transport, chloroplast (AMPt_h)
   AMP [cytoplasm] <=> AMP [chloroplast]

15. Photon transport, extracellular (PHOt_e)
   Photon [extracellular space] => Photon [cytoplasm]

16. Sulfate transport, extracellular (SO4t_e)
   Sulfate [cytoplasm] + 2 H+ [cytoplasm] <=> Sulfate [extracellular space] + 2 H+ [extracellular space]
   Genes: G_302637

17. CO transport via diffusion, extracellular (COt_e)
   Carbon monoxide [cytoplasm] => Carbon monoxide [extracellular space]

18. H2O transport, peroxisome (H2Ot_x)
   H2O [cytoplasm] <=> H2O [peroxisome]

19. H2O transport, thylakoid (H2Ot_u)
   H2O [chloroplast] <=> H2O [thylakoid lumen]

20. H2O transport, mitochondria (H2Ot_m)
   H2O [cytoplasm] <=> H2O [mitochondrion]

21. H2O transport, chloroplast (H2Ot_h)
   H2O [cytoplasm] <=> H2O [chloroplast]

22. Amino acid transporter (Trp-L), chloroplast (TRPt_h)
   H+ [chloroplast] + L-Tryptophan [chloroplast] <=> H+ [cytoplasm] + L-Tryptophan [cytoplasm]
   Genes: G_307217 or G_305002

23. H2O transport, extracellular (H2Ot_e)
   H2O [extracellular space] <=> H2O [cytoplasm]

24. 5-Formyltetrahydrofolate uptake carrier, mitochondria (5FTHFt_m)
   H+ [cytoplasm] + 5-Formyltetrahydrofolate [cytoplasm] <=> 5-Formyltetrahydrofolate [mitochondrion] + H+ [mitochondrion]

25. Amino acid transporter (Tyr-L), mitochondrial (TYRt_m)
   L-Tyrosine [mitochondrion] + H+ [mitochondrion] <=> H+ [cytoplasm] + L-Tyrosine [cytoplasm]
   Genes: (G_307217 or G_305002) or G_306305

26. Amino acid transporter (Tyr-L), chloroplast (TYRt_h)
   L-Tyrosine [chloroplast] + H+ [chloroplast] <=> H+ [cytoplasm] + L-Tyrosine [cytoplasm]
   Genes: (G_307217 or G_305002) or G_306305

27. Malate shuttle (MALt_x)
   L-Malate [peroxisome] <=> L-Malate [cytoplasm]
   Genes: G_306974

28. Amino acid transporter (Gln-L), mitochondrial (GLNt_m)
   L-Glutamine [mitochondrion] + H+ [mitochondrion] <=> H+ [cytoplasm] + L-Glutamine [cytoplasm]
   Genes: G_307217 or G_305002

29. Amino acid transporter (Gln-L), chloroplast (GLNt_h)
   L-Glutamine [chloroplast] + H+ [chloroplast] <=> H+ [cytoplasm] + L-Glutamine [cytoplasm]
   Genes: G_307217 or G_305002

30. Urea transporter, extracellular (UREAt_e)
   Urea [extracellular space] + Sodium cation [extracellular space] => Sodium cation [cytoplasm] + Urea [cytoplasm]
   Genes: G_312031 or G_310213

31. Sodium-driven chloride bicarbonate exchanger (NAHCO3CLt_e)
   Bicarbonate [extracellular space] + Sodium cation [extracellular space] + Chloride [cytoplasm] <=> Chloride [extracellular space] + Bicarbonate [cytoplasm] + Sodium cation [cytoplasm]
   Genes: ((G_310038 or G_308220) or G_300035) or G_301443

32. Chloride:proton antiporter (2:1) (CLt_e)
   H+ [cytoplasm] + Chloride [extracellular space] <=> H+ [extracellular space] + Chloride [cytoplasm]
   Genes: G_306073

33. Urea active transporter, mitochondrial (UREAt_m)
   Sodium cation [cytoplasm] + Urea [cytoplasm] <=> Urea [mitochondrion] + Sodium cation [mitochondrion]
   Genes: G_300918

34. 2-Oxobutanoate transport, mitochondria (2OBUTt_m)
   2-Oxobutanoate [cytoplasm] <=> 2-Oxobutanoate [mitochondrion]

35. O2 transport, extracellular (O2t_e)
   Oxygen [extracellular space] <=> Oxygen [cytoplasm]

36. O2 transport, chloroplast (O2t_h)
   Oxygen [cytoplasm] <=> Oxygen [chloroplast]

37. O2 transport, mitochondria (O2t_m)
   Oxygen [cytoplasm] <=> Oxygen [mitochondrion]

38. O2 transport, thylakoid (O2t_u)
   Oxygen [chloroplast] <=> Oxygen [thylakoid lumen]

39. O2 transport, peroxisome (O2t_x)
   Oxygen [cytoplasm] <=> Oxygen [peroxisome]

40. 3-Methyl-2-oxopentanoate transport, mitochondria (3MOPt_m)
   (S)-3-Methyl-2-oxopentanoic acid [cytoplasm] <=> (S)-3-Methyl-2-oxopentanoic acid [mitochondrion]

41. Adenine transport from mitochondria to the cytosol (ADEt_m)
   Adenine [mitochondrion] => Adenine [cytoplasm]

42. Hydrogen transport, peroxisome (Ht_x)
   H+ [cytoplasm] <=> H+ [peroxisome]

43. Cyanide transport (CYANt_c)
   Cyanide ion [extracellular space] <=> Cyanide ion [cytoplasm]

44. Cyanide transport from the cytosol to the mitochondria (CYANt_m)
   Cyanide ion [cytoplasm] => Cyanide ion [mitochondrion]

45. Ferrous iron uptake (GTP-dependent) (FE2GTPabc_e)
   Fe2+ [extracellular space] + GTP [cytoplasm] + H2O [cytoplasm] => H+ [cytoplasm] + Fe2+ [cytoplasm] + Phosphate [cytoplasm] + GDP [cytoplasm]

46. Ferrous iron transport, chloroplast (FE2t_h)
   Fe2+ [cytoplasm] => Fe2+ [chloroplast]
   Genes: ((G_304610 or G_304623) or G_306679) or G_307846

47. Ammonia transport, mitochondria (NH4t_m)
   H+ [cytoplasm] + NH4+ [cytoplasm] <=> NH4+ [mitochondrion] + H+ [mitochondrion]

48. Ammonia transport, chloroplast (NH4t_h)
   H+ [cytoplasm] + NH4+ [cytoplasm] <=> NH4+ [chloroplast] + H+ [chloroplast]

49. Ammonia transport, extracellular (NH4t_e)
   NH4+ [cytoplasm] <=> NH4+ [extracellular space]

50. Phosphate/Na+ symport (PINAt_h)
   2 Sodium cation [chloroplast] + Phosphate [chloroplast] => 2 Sodium cation [cytoplasm] + Phosphate [cytoplasm]
   Genes: G_307364

51. CO2 diffusion, peroxisome (CO2t_x)
   CO2 [peroxisome] <=> CO2 [cytoplasm]

52. CO2 diffusion, mitochondrial (CO2t_m)
   CO2 [cytoplasm] <=> CO2 [mitochondrion]

53. CO2 diffusion, chloroplast (CO2t_h)
   CO2 [cytoplasm] <=> CO2 [chloroplast]

54. CO2 diffusion, extracellular (CO2t_e)
   CO2 [extracellular space] <=> CO2 [cytoplasm]

55. Proto-heme transport from cytosol to the chloroplast (PHEMEt_h)
   Heme [chloroplast] => Heme [cytoplasm]

56. ATP driven proton pump (ATPS_c), EC 3.6.1.15, 3.6.1.3, 3.6.1.5
   ATP [cytoplasm] + H2O [cytoplasm] => ADP [cytoplasm] + H+ [extracellular space] + Phosphate [cytoplasm]
   Genes: G_310108 or G_310232

57. F0F1-ATP synthase Complex V (ATPS_m), EC 3.6.1.15, 3.6.1.3, 3.6.1.5
   Phosphate [mitochondrion] + 4 H+ [cytoplasm] + ADP [mitochondrion] <=> ATP [mitochondrion] + H2O [mitochondrion] + 3 H+ [mitochondrion]
   Genes: ((((((G_302505 and G_309530) and G_304997) and G_301321) and G_303331) and G_500184) and G_500215) and G_307698

Genes: G_311074, G_306974, G_306073, G_302637, G_307217, G_305002, G_306305, G_310038, G_308220, G_300035, G_301443, G_312031, G_310213, G_300918, G_304610, G_304623, G_306679, G_307846, G_307364, G_310108, G_310232, G_302505, G_309530, G_304997, G_301321, G_303331, G_500184, G_500215, G_307698